One subsystem of DF (cumbof/muODE), a genome-scale metabolic model of an organism or community that the file does not name: 4 reactions and 1 gene.

1. Isopentenyl-diphosphate delta3-delta2-isomerase, EC 5.3.3.2
   Isopentenyldiphosphate <=> DMAPP  (cytosol)
   KEGG R01123; MetaNetX MNXR100796

2. Dimethylallyl-diphosphate:isopentenyl-diphosphate, EC 2.5.1.1
   Isopentenyldiphosphate + DMAPP <=> PPi + H+ + Geranyldiphosphate  (cytosol)
   Genes: CP102279_1_1626
   KEGG R01658; MetaNetX MNXR97512

3. Geranyl-diphosphate:isopentenyl-diphosphate geranyltrans-transferase, EC 2.5.1.10
   Isopentenyldiphosphate + Geranyldiphosphate => PPi + H+ + Farnesyldiphosphate  (cytosol)
   Genes: CP102279_1_1626
   KEGG R02003; MetaNetX MNXR99634

4. Isopentenyl phosphate isomerase, EC 5.3.3.2
   Isopentenyl phosphate <=> DMAP  (cytosol)

Subsystem: bisabolene biosynthesis (engineered)